One subsystem of CL_bin_8_pep (JianfengLiu1/Biohydrogen_GEMs_iMeta), a genome-scale metabolic model of an organism or community that the file does not name: 41 reactions and 27 genes.
The model file names no subsystems; reactions are grouped by the subsystem or pathway that their identifiers have in BiGG, VMH, KEGG or MetaCyc, so a group may be only a fragment of its pathway.

- Methanol + NAD+ ⇌ Formaldehyde + H+ + NADH in the cytosol. Alcohol dehydrogenase (methanol) (EC 1.1.1.244), no gene assigned.
- Allantoate + 2 H2O + 2 H+ → CO2 + 2 Ammonium + (-)-Ureidoglycolate in the cytosol. Allantoate amidohydrolase (EC 3.5.3.9), encoded by CL_bin_8_GM001277 or CL_bin_8_GM001571.
- D-Altronate → 2-Dehydro-3-deoxy-D-gluconate + H2O in the cytosol. Altronate hydrolase (EC 4.2.1.7), encoded by CL_bin_8_GM000099.
- 2-Dehydro-3-deoxy-D-gluconate + ATP → 2-Dehydro-3-deoxy-D-gluconate 6-phosphate + ADP + H+ in the cytosol. 2-dehydro-3-deoxygluconokinase (EC 2.7.1.178, 2.7.1.45), encoded by CL_bin_8_GM000572.
- L-Arginine + H2O → L-Citrulline + Ammonium in the cytosol. Arginine deiminase (EC 3.5.3.6), encoded by CL_bin_8_GM000443.
- Cyclic diguanosine monophosphate + H2O → 5-Phosphoguanylyl(3->5)guanosine + H+ in the cytosol. 3,5-cyclic-nucleotide phosphodiesterase, encoded by CL_bin_8_GM000979 or CL_bin_8_GM000981 or CL_bin_8_GM001271 or CL_bin_8_GM001293.
- ATP + Deoxyribose → 2-Deoxy-D-ribose 5-phosphate + ADP + H+ in the cytosol. Deoxyribokinase (EC 2.7.1.15), no gene assigned.
- 2-Deoxy-D-ribose 5-phosphate → Acetaldehyde + Glyceraldehyde 3-phosphate in the cytosol. Deoxyribose-phosphate aldolase (EC 4.1.2.4), encoded by CL_bin_8_GM001276.
- D-Tagatose 1,6-biphosphate ⇌ Dihydroxyacetone phosphate + Glyceraldehyde 3-phosphate in the cytosol. Tagatose-bisphosphate aldolase (EC 4.1.2.40), no gene assigned.
- Dihydroxyacetone phosphate + H2O → Dihydroxyacetone + Phosphate in the cytosol. Alkaline phosphatase (EC 3.1.3.1, 3.1.3.2), encoded by CL_bin_8_GM000937.
- Glycerol 3-phosphate + NADP+ ⇌ Dihydroxyacetone phosphate + H+ + NADPH in the cytosol. Glycerol-3-phosphate dehydrogenase (NADP) (EC 1.1.1.94), encoded by CL_bin_8_GM000085.
- ATP + Glycerol → ADP + Glycerol 3-phosphate + H+ in the cytosol. Glycerol kinase (EC 2.7.1.30), no gene assigned.
- L-Glutamate + Glyoxylate → 2-Oxoglutarate + Glycine in the cytosol. Glycine transaminase (EC 2.6.1.4, 2.6.1.44), encoded by CL_bin_8_GM001287.
- D-Galacturonate ⇌ D-Tagaturonate in the cytosol. Glucuronate isomerase (D-galacturonate) (EC 5.3.1.12), no gene assigned.
- D-Altronate + NAD+ ⇌ H+ + NADH + D-Tagaturonate in the cytosol. Tagaturonate reductase (EC 1.1.1.58), no gene assigned.
- H+ + Hydroxypyruvate + NADH → (R)-Glycerate + NAD+ in the cytosol. Hydroxypyruvate reductase (NADH) (EC 1.1.1.26, 1.1.1.29, 1.1.1.81), encoded by CL_bin_8_GM000395 or CL_bin_8_GM001614.
- H+ + Hydroxypyruvate + NADPH → (R)-Glycerate + NADP+ in the cytosol. Hydroxypyruvate reductase (NADPH) (EC 1.1.1.79, 1.1.1.81), encoded by CL_bin_8_GM000395.
- ATP + D-Tagatose 6-phosphate → ADP + H+ + D-Tagatose 1,6-biphosphate in the cytosol. Phosphofructokinase (EC 2.7.1.11, 2.7.1.144, 2.7.1.56), encoded by CL_bin_8_GM001238.
- D-Mannose 1-phosphate ⇌ D-Mannose 6-phosphate in the cytosol. Phosphomannomutase (EC 5.4.2.8), encoded by CL_bin_8_GM001202 or CL_bin_8_GM001485.
- ADP + Propanoyl phosphate ⇌ ATP + Propionate (n-C3:0) in the cytosol. Propionate kinase (EC 2.7.2.15), encoded by CL_bin_8_GM001368.
- Alpha-D-Ribose 1-phosphate ⇌ Alpha-D-Ribose 5-phosphate in the cytosol. Phosphopentomutase (EC 5.4.2.2, 5.4.2.7), encoded by CL_bin_8_GM001485.
- L-tartrate → H2O + Oxaloacetate in the cytosol. L(+)-tartrate dehydratase (EC 4.2.1.32), encoded by CL_bin_8_GM000198.
- Maltose + Maltotriose → D-Glucose + Maltotetraose in the cytosol. Amylomaltase (maltotriose) (EC 2.4.1.25), encoded by CL_bin_8_GM001150.
- Maltose + Maltotetraose → D-Glucose + Maltopentaose in the cytosol. Amylomaltase (maltotetraose) (EC 2.4.1.25), encoded by CL_bin_8_GM001150.
- Maltose + Maltopentaose → D-Glucose + Maltohexaose in the cytosol. Amylomaltase (maltopentaose) (EC 2.4.1.25), encoded by CL_bin_8_GM001150.
- Maltose + Maltohexaose → D-Glucose + Maltoheptaose in the cytosol. Amylomaltase (maltohexaose) (EC 2.4.1.25), encoded by CL_bin_8_GM001150.
- Maltoheptaose + Phosphate ⇌ D-Glucose 1-phosphate + Maltohexaose in the cytosol. Maltodextrin phosphorylase (maltoheptaose) (EC 2.4.1.1), no gene assigned.
- Maltopentaose + Phosphate ⇌ D-Glucose 1-phosphate + Maltotetraose in the cytosol. Maltodextrin phosphorylase (maltopentaose) (EC 2.4.1.1), no gene assigned.
- Maltohexaose + Phosphate ⇌ D-Glucose 1-phosphate + Maltopentaose in the cytosol. Maltodextrin phosphorylase (maltohexaose) (EC 2.4.1.1), no gene assigned.
- D-Glucose 1-phosphate ⇌ D-Glucose 6-phosphate in the cytosol. Phosphoglucomutase (EC 5.4.2.2, 5.4.2.5, 5.4.2.8), encoded by CL_bin_8_GM001485.
- D-Glucose 6-phosphate + UDPglucose → H+ + Alpha,alpha'-Trehalose 6-phosphate + UDP in the cytosol. Alpha,alpha-trehalose-phosphate synthase (UDP-forming) (EC 2.4.1.15), encoded by CL_bin_8_GM001135.
- H2O + Alpha,alpha'-Trehalose 6-phosphate → Phosphate + Trehalose in the cytosol. Trehalose-phosphatase (EC 3.1.3.12), encoded by CL_bin_8_GM000576 or CL_bin_8_GM001135.
- Trehalose ⇌ Maltose in the cytosol. Maltose trehalose isomerase (EC 5.4.99.16), no gene assigned.
- H2O + Maltotetraose → D-Glucose + Maltotriose in the cytosol. Maltodextrin glucosidase (maltotetraose), no gene assigned.
- H2O + Maltotriose → D-Glucose + Maltose in the cytosol. Maltodextrin glucosidase (maltotriose) (EC 3.2.1.20), no gene assigned.
- H+ + (S)-Methylmalonyl-CoA → CO2 + Propanoyl-CoA in the cytosol. Methylmalonyl-CoA decarboxylase (EC 4.1.1.41, 4.1.1.9), no gene assigned.
- Propanoyl-CoA + Succinate → Propionate (n-C3:0) + Succinyl-CoA in the cytosol. Propanoyl-CoA: succinate CoA-transferase (EC 2.8.3.1), no gene assigned.
- Succinyl-CoA → (R)-Methylmalonyl-CoA in the cytosol. Methylmalonyl-CoA mutase (EC 5.4.99.2), encoded by CL_bin_8_GM001357 and CL_bin_8_GM001358.
- (R)-Methylmalonyl-CoA ⇌ (S)-Methylmalonyl-CoA in the cytosol. Methylmalonyl-CoA epimerase (EC 5.1.99.1), encoded by CL_bin_8_GM000407.
- ATP + CoA + Phenylacetic acid → AMP + Phenylacetyl-CoA + Diphosphate in the cytosol. Phenylacetate-CoA ligase (EC 6.2.1.30), encoded by CL_bin_8_GM000976.
- H2O + Phenylacetyl-CoA → CoA + H+ + Phenylacetic acid in the cytosol. Phenylacetyl-CoA thioesterase, no gene assigned.

Subsystem: Alternate Carbon Metabolism